A KEGG organism pathway
Organism: Streptococcus salivarius HSISS4 (Prokaryotes > Bacteria > Bacilli > Streptococcus)
Derived from the reference map by orthology, which does not show that the pathway is active here.

## Reactions
- L-Selenocysteine => L-Alanine + Hydrogen selenide. L-Selenocysteine + Reduced acceptor <=> Hydrogen selenide + L-Alanine + Acceptor (R03599, EC 4.4.1.16). Catalysed by cysteine desulfurase / selenocysteine lyase: nifS1 (HSISS4_00132).
- L-Selenocysteine => L-Selenocystathionine. O-Phosphorylhomoserine + L-Selenocysteine <=> L-Selenocystathionine + Orthophosphate (R04944, EC 2.5.1.48). Catalysed by cystathionine gamma-synthase: metB1 (HSISS4_00279).
- L-Selenocystathionine => Selenohomocysteine. L-Selenocystathionine + H2O <=> Selenohomocysteine + Ammonia + Pyruvate (R04941, EC 4.4.1.13). Catalysed by cysteine-S-conjugate beta-lyase: HSISS4_00280.
- Selenohomocysteine => L-Selenomethionine. Selenohomocysteine + 5-Methyltetrahydropteroyltri-L-glutamate <=> L-Selenomethionine + Tetrahydropteroyltri-L-glutamate (R09365, EC 2.1.1.14). Catalysed by 5-methyltetrahydropteroyltriglutamate--homocysteine methyltransferase: metE (HSISS4_01104).
- L-Selenomethionine => Selenomethionyl-tRNA(Met). ATP + L-Selenomethionine + tRNA(Met) <=> AMP + Diphosphate + Selenomethionyl-tRNA(Met) (R04773, EC 6.1.1.10). Catalysed by methionyl-tRNA synthetase: metG (HSISS4_00363).
- L-Selenocysteine => L-Selenocystathionine. O-Succinyl-L-homoserine + L-Selenocysteine <=> L-Selenocystathionine + Succinate (R04946, EC 2.5.1.48). Catalysed by cystathionine gamma-synthase: metB1.
- Selenite => Hydrogen selenide. Hydrogen selenide + 3 NADP+ + 3 H2O <=> Selenite + 3 NADPH + 5 H+ (R03596, EC 1.8.1.9). Catalysed by thioredoxin reductase (NADPH): trxB1A (HSISS4_00081), trxB1C (HSISS4_01564).
- Methylselenic acid => Methaneselenol. 2 NADPH + 2 H+ + Methylselenic acid <=> 2 NADP+ + 2 H2O + Methaneselenol (R09372, EC 1.8.1.9). Catalysed by thioredoxin reductase (NADPH): trxB1A, trxB1C.

Name of this pathway: Selenocompound metabolism - Streptococcus salivarius HSISS4
KEGG pathway ssah00450
Class: Metabolism > Metabolism of other amino acids
